One subsystem of 1249650.3 (emmamglass/PATHGENN), a genome-scale metabolic model of Ehrlichia chaffeensis str. West Paces: 6 reactions and 7 genes.
The model file names no subsystems; reactions are grouped by the subsystem or pathway that their identifiers have in BiGG, VMH, KEGG or MetaCyc, so a group may be only a fragment of its pathway.
The model names genes by KEGG entries, such as psal:PSLF89_480. These are probably homologs, not this organism's own genes.

- S-Adenosyl-L-methionine + Malonyl-CoA ⇌ Malonyl-CoA methyl ester + S-Adenosyl-homocysteine in the cytosol. S-Adenosyl-L-Methionine:Malonyl-Coa O-Methyltransferase (EC 2.1.1.197), encoded by psal:PSLF89_480 or ech:ECH_0035.
- L-Alanine + Pimeloyl-CoA + H+ ⇌ 8-Amino-7-oxononanoate + CoA + CO2 in the cytosol. 6-Carboxyhexanoyl-Coa:L-Alanine C-Carboxyhexanoyltransferase (Decarboxylating) (EC 2.3.1.47), encoded by echa:ECHHL_0835.
- S-Adenosyl-L-methionine + 8-Amino-7-oxononanoate ⇌ S-Adenosyl-4-methylthio-2-oxobutanoate + 7-8-Diaminononanoate in the cytosol. 7,8-diaminonanoate transaminase (EC 2.6.1.62), encoded by ech:ECH_0666.
- 7-8-Diaminononanoate + ATP + CO2 → Dethiobiotin + ADP + Phosphate + 3 H+ in the cytosol. 7,8-Diaminononanoate:carbon-dioxide cyclo-ligase (EC 6.3.3.3), encoded by sgl:SG1466 or ech:ECH_1110.
- BIOT + ATP → Biotinyl-5-AMP + PPi in the cytosol. Biotin:CoA ligase (AMP-forming) (EC 6.2.1.11, 6.3.4.10, 6.3.4.11), encoded by echa:ECHHL_0752.
- Apo-[carboxylase] + Biotinyl-5-AMP ⇌ Holo-[carboxylase] + AMP + 2 H+ in the cytosol. Biotinyl-5'-AMP:apo-[carboxylase] ligase (AMP-forming) (EC 6.3.4.10, 6.3.4.11, 6.3.4.15), encoded by echa:ECHHL_0752.

Genes: psal:PSLF89_480, ech:ECH_0035, sgl:SG1466, ech:ECH_1110, echa:ECHHL_0835, ech:ECH_0666, echa:ECHHL_0752

Subsystem: Biotin metabolism